One subsystem of Model Exported from COBRA Toolbox (emilpaulitz/PCM), a genome-scale metabolic model of Arabidopsis thaliana: 13 reactions and 18 genes.

- Selenate [cytosol] <-> Selenate [chloroplast]. Diffusion of selenate (analogously to SO4), no gene assigned.
- Adenosine 5-triphosphate + H+, proton + Selenate -> Diphosphate, Pyrophosphate + Adenylyl selenate in the chloroplast. ATP:selenate adenylyltransferase (EC 2.7.7.4), encoded by APS3 [At4g14680] or APS4 [At5g43780] or APS1 [At3g22890] or APS2 [At1g19920]. Imported from aragem model, gpr from Uniprot
- 3 NADPH + 5 H+, proton + Selenite -> 3 H2O, water + 3 NADP+ + Hydrogen selenide in the chloroplast. hydrogen selenide:NADP+ oxidoreductase (EC 1.8.1.9), encoded by CFC21_022077 or lcl_CM022214.1_prot_KAF6999681.1_1573 or lcl_CM022214.1_prot_KAF6999682.1_1572 or lcl_CM022215.1_prot_KAF7007110.1_1848.
- H2O, water + L-Selenocystathionine -> Ammonia + Pyruvate + Selenohomocysteine in the chloroplast. selenocystathionine L-homocysteine-lyase (deaminating) (EC 4.4.1.13), encoded by CBL [At3g57050].
- Selenohomocysteine [chloroplast] -> Selenohomocysteine [cytosol]. Transport of Selenohomocysteine, no gene assigned.
- H2O, water + Se-Methyl-L-selenocysteine -> Ammonia + Pyruvate + Methaneselenol in the chloroplast. Se-methyl-L-selenocysteine methaneselenol-lyase (deaminating; pyruvate-forming) (EC 4.4.1.1, 4.4.1.13), encoded by CBL [At3g57050].
- S-Adenosylmethionine + Methaneselenol <-> Adenosylhomocysteine + H+, proton + Dimethyl selenide in the chloroplast. S-adenosyl-L-methionine:methaneselenol Se-methyltransferase (EC 2.1.1.-), no gene assigned.
- S-Adenosylmethionine + L-Selenocysteine <-> Adenosylhomocysteine + H+, proton + Se-Methyl-L-selenocysteine in the chloroplast. S-adenosyl-L-methionine:thiol S-methyltransferase (EC 2.1.1.9), encoded by Q4VNK0.
- O-Acetyl-L-serine + Hydrogen selenide -> Acetate + H+, proton + L-Selenocysteine in the chloroplast. O3-Acetyl-L-serine acetate-lyase (adding hydrogen sulfide) (EC 2.5.1.47), encoded by CFC21_034114 or CFC21_039936 or CFC21_046011 or CFC21_063958 or lcl_CM022217.1_prot_KAF7021117.1_1107 or lcl_CM022218.1_prot_KAF7027952.1_1399 or lcl_CM022219.1_prot_KAF7035086.1_1042.
- O-Phosphohomoserine + L-Selenocysteine -> Orthophosphate + L-Selenocystathionine in the chloroplast. plant cystathionine gamma-synthase (EC 2.5.1.48), encoded by MTO1 [At3g01120].
Boundary reactions, cytosol, both ways: Selenate.
Boundary reactions, cytosol, leaves the system: Selenohomocysteine.
Boundary reactions, chloroplast, leaves the system: Dimethyl selenide.

Subsystem: Selenocompound metabolism